phosphatidylcholine acyl editing in an organism or community that the file does not name
Subsystem of metaCycRxns (SysBioChalmers/RAVEN), a genome-scale metabolic model of an organism or community that the file does not name. It holds 4 reactions.

- ATP + CoA + Long-Chain-Fatty-Acids → AMP + Long-Chain-Acyl-CoAs + PPi. Palmitate:CoA ligase (AMP-forming) (EC 6.2.1.3), no gene assigned.
- Lecithin + H2O → 1-Acyl-sn-glycero-3-phosphocholines + Fatty-Acids + H+. Lecithinase A (EC 3.1.1.4), no gene assigned.
- 1-Acyl-sn-glycero-3-phosphocholines + ACYL-COA ⇌ CoA + Lecithin. 1-acyl-sn-glycero-3-phosphocholine acyltransferase (EC 2.3.1.23), no gene assigned. PMID 6497849.
- Lecithin + H2O → 2-Acylglycero-Phosphocholines + Fatty-Acids + H+. phosphatidylcholine 1-acylhydrolase (EC 3.1.1.32), no gene assigned. PMID 21477884.